Cardiolipin Biosynthesis CL(15:0/20:0/i-20:0/25:0) (SMP0222184)

Organism: Homo sapiens
Category: Metabolite Pathway / Metabolic

Description:
Cardiolipin (CL) is an important component of the inner mitochondrial membrane where it constitutes about 20% of the total lipid composition. It is essential for the optimal function of numerous enzymes that are involved in mitochondrial energy metabolism (Wikipedia). Cardiolipin biosynthesis occurs mainly in the mitochondria, but there also exists an alternative synthesis route for CDP-diacylglycerol that takes place in the endoplasmic reticulum. This second route may supplement this pathway. All membrane-localized enzymes are coloured dark green in the image. First, dihydroxyacetone phosphate (or glycerone phosphate) from glycolysis is used by the cytosolic enzyme glycerol-3-phosphate dehydrogenase [NAD(+)] to synthesize sn-glycerol 3-phosphate. Second, the mitochondrial outer membrane enzyme glycerol-3-phosphate acyltransferase esterifies an acyl-group to the sn-1 position of sn-glycerol 3-phosphate to form 1-acyl-sn-glycerol 3-phosphate (lysophosphatidic acid or LPA). Third, the enzyme 1-acyl-sn-glycerol-3-phosphate acyltransferase converts LPA into phosphatidic acid (PA or 1,2-diacyl-sn-glycerol 3-phosphate) by esterifying an acyl-group to the sn-2 position of the glycerol backbone. PA is then transferred to the inner mitochondrial membrane to continue cardiolipin synthesis. Fourth, magnesium-dependent phosphatidate cytidylyltransferase catalyzes the conversion of PA into CDP-diacylglycerol. Fifth, CDP-diacylglycerol--glycerol-3-phosphate 3-phosphatidyltransferase synthesizes phosphatidylglycerophosphate (PGP). Sixth, phosphatidylglycerophosphatase and protein-tyrosine phosphatase dephosphorylates PGP to form phosphatidylglycerol (PG). Last, cardiolipin synthase catalyzes the synthesis of cardiolipin by transferring a phosphatidyl group from a second CDP-diacylglycerol to PG. It requires a divalent metal cation cofactor.

Reactions among these elements:
1. Dihydroxyacetone phosphate + NADH => Glycerol 3-phosphate + NAD; enzyme: Glycerol-3-phosphate dehydrogenase [NAD(+)], cytoplasmic (GPD1)
2. CDP-DG(15:0/15:0) + Glycerol 3-phosphate => PGP(15:0/15:0) + Cytidine monophosphate; enzyme: CDP-diacylglycerol--glycerol-3-phosphate 3-phosphatidyltransferase, mitochondrial

Proteins:
Glycerol-3-phosphate dehydrogenase [NAD(+)], cytoplasmic (GPD1, P21695); 1-Acyl-sn-glycerol-3-phosphate acyltransferase epsilon (AGPAT5, Q9NUQ2); Phosphatidate cytidylyltransferase 2 (CDS2, O95674); CDP-diacylglycerol--glycerol-3-phosphate 3-phosphatidyltransferase, mitochondrial (PGS1, Q32NB8); Phosphatidylglycerophosphatase and protein-tyrosine phosphatase 1 (PTPMT1, Q8WUK0); Cardiolipin synthase (CRLS1, Q9UJA2); Glycerol-3-phosphate acyltransferase

Genes in the diagram:
GPAM

Metabolites:
CDP-DG(15:0/15:0); Coenzyme A; Cytidine monophosphate; Cytidine triphosphate; Dihydroxyacetone phosphate; Glycerol 3-phosphate; Hydrogen Ion; LysoPA(15:0/0:0); NAD; NADH; Oleoyl-CoA; PA(15:0/15:0); PG(16:0/16:0); PGP(15:0/15:0); Phosphate; Pyrophosphate; Tetradecanoyl-CoA ; Water

References:
PMID 16678169, PMID 21173190, PMID 22409430, PMID 18238778, PMID 16460752, PMID 24549054, PMID 7772607, PMID 14702039, PMID 17974005